Histidine metabolism in Geobacter metallireducens
Subsystem of Geobacter metallireducens GS-15_GCF_000012925.1.seed (wupeng1998/PEAR), a genome-scale metabolic model of Geobacter metallireducens. It holds 10 reactions and 11 genes.
The model file names no subsystems; reactions are grouped by the subsystem or pathway that their identifiers have in BiGG, VMH, KEGG or MetaCyc, so a group may be only a fragment of its pathway.

reaction | equation | compartment | EC | gene rule | PMID
5-Amino-2-oxopentanoate:2-oxoglutarate aminotransferase | 2-Oxoglutarate + L-histidinol-phosphate ⇌ L-Glutamate + imidazole acetol-phosphate | cytosol | 2.6.1.9 | WP_004512357.1 | -
1-(5-phospho-D-ribosyl)-ATP:diphosphate phospho-alpha-D-ribosyl-transferase | ATP + PRPP → PPi + H+ + Phosphoribosyl-ATP | cytosol | 2.4.2.17 | WP_004512355.1 or WP_004511946.1 or WP_011366168.1 | -
Phosphoribosyl-ATP pyrophosphohydrolase | H2O + Phosphoribosyl-ATP → PPi + 2 H+ + Phosphoribosyl-AMP | cytosol | 3.6.1.31 | WP_004512362.1 | -
1-(5-phospho-D-ribosyl)-AMP 1,6-hydrolase | H2O + Phosphoribosyl-AMP ⇌ phosphoribosylformiminoaicar-phosphate | cytosol | 3.5.4.19 | WP_004511947.1 | -
N-(5'-Phospho-D-ribosylformimino)-5-amino-1- (5''-phospho-D-ribosyl)-4-imidazolecarboxamide ketol-isomerase | H+ + phosphoribosylformiminoaicar-phosphate ⇌ phosphoribulosylformimino-AICAR-phosphate | cytosol | 5.3.1.16 | WP_004512360.1 | -
Imidazole-glycerol-3-phosphate synthase | L-Glutamine + phosphoribulosylformimino-AICAR-phosphate → L-Glutamate + 2 H+ + D-erythro-imidazol-glycerol-phosphate + AICAR | cytosol | 2.4.2.-, 4.1.3.-, 4.3.2.10 | WP_004512359.1 or WP_004512361.1 | -
D-erythro-1-(Imidazol-4-yl)glycerol 3-phosphate hydro-lyase | D-erythro-imidazol-glycerol-phosphate → H2O + imidazole acetol-phosphate | cytosol | 4.2.1.19 | WP_004512358.1 | -
L-Histidinol-phosphate phosphohydrolase | H2O + L-histidinol-phosphate → Phosphate + L-Histidinol | cytosol | 3.1.3.15 | - | -
L-Histidinol:NAD+ oxidoreductase | NAD + L-Histidinol ⇌ NADH + H+ + L-Histidinal | cytosol | 1.1.1.23 | WP_004512356.1 | -
L-Histidinal:NAD+ oxidoreductase | H2O + NAD + L-Histidinal → NADH + 2 H+ + L-Histidine | cytosol | 1.1.1.23 | WP_004512356.1 | -

Genes: WP_004512357.1, WP_004512355.1, WP_004511946.1, WP_011366168.1, WP_004512356.1, WP_004511947.1, WP_004512360.1, WP_004512359.1, WP_004512361.1, WP_004512362.1, WP_004512358.1